One subsystem of Lactobacillus sakei strain RI-500 (Tjmoutinho/Lactobacillus), a genome-scale metabolic model of Latilactobacillus sakei: 5 reactions and 5 genes.
The model file names no subsystems; reactions are grouped by the subsystem or pathway that their identifiers have in BiGG, VMH, KEGG or MetaCyc, so a group may be only a fragment of its pathway.

reaction | equation | compartment | EC | gene rule | PMID
Methylthioadenosine methylthioribohydrolase | H2O + 5-Methylthioadenosine <=> Adenine + 5-Methylthio-D-ribose | cytosol | 3.2.2.16, 3.2.2.9 | 1599__SBML_DOTBSBML_DOT__peg_._667 and 1599__SBML_DOTBSBML_DOT__peg_._667 | -
S-Adenosyl-L-homocysteine homocysteinylribohydrolase | H2O + S-Adenosyl-homocysteine <=> Adenine + S-Ribosylhomocysteine | cytosol | 3.2.2.9 | 1599__SBML_DOTBSBML_DOT__peg_._667 and 1599__SBML_DOTBSBML_DOT__peg_._667 | -
ATP:L-methionine S-adenosyltransferase | H2O + ATP + L-Methionine => Phosphate + PPi + S-Adenosyl-L-methionine + H+ | cytosol | 2.5.1.6 | 1599__SBML_DOTBSBML_DOT__peg_._234 | -
3-Mercaptolactate:NAD+ oxidoreductase | NAD + 3-Mercaptolactate <=> NADH + H+ + Mercaptopyruvate | cytosol | 1.1.1.27 | 1599__SBML_DOTBSBML_DOT__peg_._166 or 1599__SBML_DOTBSBML_DOT__peg_._900 | -
S-Adenosyl-L-homocysteine hydrolase | H2O + S-Adenosyl-homocysteine <=> Homocysteine + Adenosine | cytosol | 3.3.1.1 | 1599__SBML_DOTBSBML_DOT__peg_._212 | -

Genes: 1599__SBML_DOTBSBML_DOT__peg_._667, 1599__SBML_DOTBSBML_DOT__peg_._234, 1599__SBML_DOTBSBML_DOT__peg_._166, 1599__SBML_DOTBSBML_DOT__peg_._900, 1599__SBML_DOTBSBML_DOT__peg_._212

Subsystem: Cysteine and methionine metabolism